One subsystem of results_no_weight_file (opencobra/cobratoolbox), a genome-scale metabolic model of Escherichia coli str. K-12 substr. MG1655: 13 reactions and 16 genes.
The model file names no subsystems; reactions are grouped by the subsystem or pathway that their identifiers have in BiGG, VMH, KEGG or MetaCyc, so a group may be only a fragment of its pathway.

1. 4-(2-Aminoethyl)-1,2-benzenediol:oxygen oxidoreductase(deaminating)(flavin-containing), EC 1.4.3.21, 1.4.3.4, 1.4.9.2
   dopa + H2O + O2 => 3,4-Dihydroxyphenylacetaldehyde + h2o2 + Ammonium  (periplasm)
   Genes: tynA [b1386]

2. allantoinase, EC 3.5.2.5
   Allantoin + H2O => Allantoate + H+  (cytosol)
   Genes: allB [b0512]

3. Cyanate aminohydrolase, EC 4.2.1.104
   cynt + 3 H+ + hco3 => 2 CO2 + Ammonium  (cytosol)
   Genes: cynS [b0340]

4. NADH:flavorubredoxin oxidoreductase, EC 1.7.1.14
   H+ + NADH + 2 no => H2O + n2o + NAD+  (cytosol)
   Genes: (norW [b2711]) and (norV [b2710])

5. Nitrate reductase (Ubiquinol-8)
   no3 [periplasm] + q8h2 [cytosol] => H2O [periplasm] + no2 [periplasm] + q8 [cytosol]
   Genes: (napB [b2203] and napA [b2206]) and (napC [b2202]) and (napG [b2205]) and (napH [b2204])

6. nitrite Reductase (Ubiquinole-8, periplasm)
   2 H+ [periplasm] + no2 [periplasm] + 3 q8h2 [cytosol] => 2 H2O [periplasm] + Ammonium [periplasm] + 3 q8 [cytosol]
   Genes: nrfA [b4070] and nrfD [b4073] and nrfB [b4071] and nrfC [b4072]

7. nitrite Reductase (Menaquinole-8, periplasm)
   2 H+ [periplasm] + 3 mql8 [cytosol] + no2 [periplasm] => 2 H2O [periplasm] + 3 mqn8 [cytosol] + Ammonium [periplasm]
   Genes: nrfA [b4070] and nrfD [b4073] and nrfB [b4071] and nrfC [b4072]

8. Nitrate reductase (Menaquinol-8) (periplasm), EC 1.7.99.4
   mql8 [cytosol] + no3 [periplasm] => H2O [periplasm] + mqn8 [cytosol] + no2 [periplasm]
   Genes: (napC [b2202]) and (napB [b2203] and napA [b2206])

9. nitric oxide dioxygenase, EC 1.14.12.17
   NADH + 2 no + 2 O2 => H+ + NAD+ + 2 no3  (cytosol)
   Genes: hmp [b2552]

10. nitric oxide dioxygenase, EC 1.14.12.17
   NADPH + 2 no + 2 O2 => H+ + NADP+ + 2 no3  (cytosol)
   Genes: hmp [b2552]

11. Phenethylamine oxidase, EC 1.4.3.21, 1.4.3.22, 1.4.3.4
   H2O + O2 + Phenethylamine => h2o2 + Ammonium + Phenylacetaldehyde  (periplasm)
   Genes: tynA [b1386]

12. Tyramine:oxygen oxidoreductase(deaminating)(flavin-containing) (periplasm), EC 1.4.3.21, 1.4.3.22, 1.4.3.4
   H2O + O2 + tym => 4-Hydroxyphenylacetaldehyde + h2o2 + Ammonium  (periplasm)
   Genes: tynA [b1386]

13. Ureidoglycolate hydrolase, EC 3.5.1.116, 3.5.3.19
   H2O + 2 H+ + (-)-Ureidoglycolate => CO2 + glx + 2 Ammonium  (cytosol)
   Genes: allA [b0505]

Subsystem: Nitrogen Metabolism